Cysteine Metabolism in an organism or community that the file does not name
Subsystem of EcuniculiEC2 (maureencarey/paradigm), a genome-scale metabolic model of an organism or community that the file does not name. It holds 5 reactions and 7 genes.
The model file names no subsystems; reactions are grouped by the subsystem or pathway that their identifiers have in BiGG, VMH, KEGG or MetaCyc, so a group may be only a fragment of its pathway.

- Cys Gly + H2O → L-Cysteine + Glycine in the cytosol. Alanyl aminopeptidase (cys-gly) (EC 3.4.13.18, 3.4.11.23, 3.4.13.-, 3.4.11.1, 3.4.11.2), encoded by AEWQ_080020-t26_1-p1 or AEWQ_101720-t26_1-p1 or AEWQ_111770-t26_1-p1.
- ATP + GTP + H2O + Sulfate → Adenosine 5'-phosphosulfate + GDP + Phosphate + Diphosphate in the cytosol. Sulfate adenyltransferase (EC 2.7.7.4), encoded by AEWQ_041050-t26_1-p1 or AEWQ_090080-t26_1-p1.
- Adenosine 5'-phosphosulfate + ATP → ADP + H+ + 3'-Phosphoadenylyl sulfate in the cytosol. Adenylyl-sulfate kinase (EC 2.7.1.25), encoded by AEWQ_041050-t26_1-p1.
- Glutaredoxin (reduced) + 3'-Phosphoadenylyl sulfate → Glutaredoxin (oxidized) + 2 H+ + Adenosine 3',5'-bisphosphate + Sulfite in the cytosol. Phosphoadenylyl-sulfate reductase (glutaredoxin) (EC 1.8.4.8), encoded by AEWQ_051390-t26_1-p1.
- 5 H+ + 3 NADPH + Sulfite → 3 H2O + Hydrogen sulfide + 3 NADP+ in the cytosol. Sulfite reductase (NADPH2) (EC 1.8.1.2), encoded by AEWQ_050170-t26_1-p1.